Naphthalene degradation - Salmonella enterica subsp. enterica serovar Typhimurium var. 5- CFSAN001921
KEGG pathway setc00626
Organism: Salmonella enterica subsp. enterica serovar Typhimurium var. 5- CFSAN001921 (Prokaryotes > Bacteria > Enterobacteria > Salmonella)
Projected from a reference pathway through KEGG orthologs, so not all of it need apply to this organism.
Class: Metabolism > Xenobiotics biodegradation and metabolism

Reactions
- 1-Hydroxymethylnaphthalene => 1-Naphthaldehyde. 1-Hydroxymethylnaphthalene + NAD+ <=> 1-Naphthaldehyde + NADH + H+ (R06917, EC 1.1.1.1). Catalysed by alcohol dehydrogenase: CFSAN001921_20205; S-(hydroxymethyl)glutathione dehydrogenase / alcohol dehydrogenase: CFSAN001921_08965; acetaldehyde dehydrogenase / alcohol dehydrogenase: CFSAN001921_08340; alcohol dehydrogenase, propanol-preferring: adhP (CFSAN001921_09270).
- (2-Naphthyl)methanol => 2-Naphthaldehyde. (2-Naphthyl)methanol + NAD+ <=> 2-Naphthaldehyde + NADH + H+ (R06927, EC 1.1.1.1). Catalysed by alcohol dehydrogenase: CFSAN001921_20205; S-(hydroxymethyl)glutathione dehydrogenase / alcohol dehydrogenase: CFSAN001921_08965; acetaldehyde dehydrogenase / alcohol dehydrogenase: CFSAN001921_08340; alcohol dehydrogenase, propanol-preferring: adhP.
